AGORA2 Staphylococcus epidermidis VCU041: Glutamate metabolism
Organism: Staphylococcus epidermidis VCU041
10 reactions and 13 genes.

- 1-Pyrroline-5-carboxylate + 2 H2O + NAD+ => L-glutamate + H+ + NADH in the cytosol. 1-pyrroline-5-carboxylate dehydrogenase (EC 1.5.1.12), encoded by SEVCU041_RS04555.
- ATP + L-glutamate + H+ <=> ADP + L-Glutamyl 1-phosphate in the cytosol. ATP:L-glutamate 1-phosphotransferase, encoded by WP_001829665.1 or SEVCU041_RS05200.
- ATP + L-glutamate + Ammonium => ADP + L-glutamine + H+ + phosphate in the cytosol. Glutamine Synthetase (EC 6.3.1.2), encoded by 904320.3.1841_18.peg.
- 2 L-glutamate + NADP+ <=> 2-Oxoglutarate + L-glutamine + H+ + NADPH in the cytosol. L-Glutamate:NADP+ oxidoreductase (transaminating) (EC 1.4.1.13), encoded by SEVCU041_RS03600 and SEVCU041_RS03595.
- 2-Oxoglutarate + D-alanine <=> D-Glutamate + Pyruvate in the cytosol. D-alanine transaminase (EC 2.6.1.21), encoded by SEVCU041_RS10325 or dat.
- D-Glutamate <=> 5-Oxo-D-proline + H2O in the cytosol. D-Glutamate hydro-lyase (cyclizing), encoded by SEVCU041_RS00510.
- D-Glutamate <=> L-glutamate in the cytosol. glutamate racemase (EC 5.1.1.3), encoded by 904320.3.25.peg.
- L-glutamate + H+ => 4-Aminobutanoate + CO2 in the cytosol. Glutamate Decarboxylase (EC 4.1.1.15), encoded by SEVCU041_RS09915.
- 2-Oxoglutarate + L-glutamine + H+ + NADH => 2 L-glutamate + NAD+ in the cytosol. glutamate synthase (NADH2) (EC 1.4.1.13), encoded by 904320.3.1740_1.peg or 904320.3.1741_2.peg.
- L-Glutamate 5-semialdehyde + H2O + NAD+ => L-glutamate + 2 H+ + NADH in the cytosol. 1-pyrroline-5-carboxylate dehydrogenase (EC 1.5.1.12), encoded by SEVCU041_RS04555.